Model Exported from COBRA Toolbox (hongzhonglu/yeast_GEM_multi_omics_analysis): Tryptophan metabolism
Organism: Saccharomyces cerevisiae S288C
14 reactions and 13 genes.

1. aldehyde dehydrogenase (indole-3-acetaldehyde, NAD) (r_0176)
   H2O + indol-3-ylacetaldehyde + NAD → 2 H+ + indole-3-acetate + NADH  (cytoplasm)
   Genes: ALD4 [YOR374W]

2. aldehyde dehydrogenase (indole-3-acetaldehyde, NADP) (r_0178)
   H2O + indol-3-ylacetaldehyde + NADP(+) → 2 H+ + indole-3-acetate + NADPH  (cytoplasm)
   Genes: ALD5 [YER073W] or ALD4 [YOR374W]

3. indole-3-pyruvate decarboxylase (r_0567)
   H+ + indole-3-pyruvate → CO2 + indol-3-ylacetaldehyde  (cytoplasm)
   Genes: PDC6 [YGR087C] or PDC1 [YLR044C] or PDC5 [YLR134W]

4. aldehyde dehydrogenase (indole-3-acetaldehyde, NADP) (r_0177)
   H2O + indol-3-ylacetaldehyde + NADP(+) → 2 H+ + indole-3-acetate + NADPH  (cytoplasm)
   Genes: ALD6 [YPL061W]

5. Indole-3-acetaldehyde:NAD+ oxidoreductase (r_4294)
   H2O + indol-3-ylacetaldehyde + NAD → 2 H+ + indole-3-acetate + NADH  (cytoplasm)
   Genes: HFD1 [YMR110C]
   Note: added after new annotation (PR #142)

6. L-tryptophan:oxygen 2,3-oxidoreductase (decyclizing) (r_0694)
   L-tryptophan + oxygen → N-formyl-L-kynurenine  (cytoplasm)
   Genes: BNA2 [YJR078W]

7. N-formyl-L-kynurenine amidohydrolase (r_0762)
   H2O + N-formyl-L-kynurenine → formate + H+ + L-kynurenine  (cytoplasm)
   Genes: BNA7 [YDR428C]

8. kynurenine 3-monooxygenase (r_0671)
   H+ + L-kynurenine + NADPH + oxygen → 3-hydroxy-L-kynurenine + H2O + NADP(+)  (cytoplasm)
   Genes: BNA4 [YBL098W]

9. 3-hydroxy-L-kynurenine hydrolase (r_0045)
   3-hydroxy-L-kynurenine + H2O → 3-hydroxyanthranilate + H+ + L-alanine  (cytoplasm)
   Genes: BNA5 [YLR231C]
   Note: model.S(601,40) curated (PR #222)

10. 3-hydroxyanthranilate 3,4-dioxygenase (r_0058)
   3-hydroxyanthranilate + oxygen → 2-amino-3-carboxymuconate-6-semialdehyde  (cytoplasm)
   Genes: BNA1 [YJR025C]
   Note: KEGG ID curated (PR #220) | model.S(601,42) curated (PR #222)

11. spontaneous 2-amino-3-carboxymuconate-6-semialdehyde to quinolinate (r_2114)
   2-amino-3-carboxymuconate-6-semialdehyde → H+ + H2O + quinolinate  (cytoplasm)
   Note: model.S(601,849) curated (PR #222)

12. spontaneous kynurenic acid to quinaldic acid (r_2113)
   2 H+ + NADPH + kynurenic acid → H2O + NADP(+) + quinaldic acid  (cytoplasm)
   Note: MetaNetX ID curated (PR #220) | KEGG ID curated (PR #220) | model.S(951,848) curated (PR #222) | model.S(955,848) curated (PR #222) | model.S(610,848) curated (PR #222) | model.S(601,848) curated (PR #222)

13. Indole-3-acetamide amidohydrolase (r_4228)
   H2O + (Indol-3-yl)acetamide → ammonium + indole-3-acetate  (cytoplasm)
   Genes: AMD2 [YDR242W]
   Note: added after new annotation (PR #142) | rxnDirection curated (PR #227)

14. 5-Hydroxyindoleacetaldehyde:NAD+ oxidoreductase (r_4301)
   H2O + NAD + 5-Hydroxyindoleacetaldehyde ⇌ 2 H+ + NADH + 5-Hydroxyindoleacetate  (cytoplasm)
   Genes: HFD1 [YMR110C]
   Note: added after new annotation (PR #142) | model.S(601,3662) curated (PR #222)

Genes: BNA5, BNA1, ALD4, ALD6, ALD5, PDC6, PDC1, PDC5, BNA4, BNA2, BNA7, AMD2, HFD1